Retinol metabolism in Lacticaseibacillus paracasei
Subsystem of Lactobacillus paracasei strain B2 (Tjmoutinho/Lactobacillus), a genome-scale metabolic model of Lacticaseibacillus paracasei. It holds 4 reactions and 3 genes.
The model file names no subsystems; reactions are grouped by the subsystem or pathway that their identifiers have in BiGG, VMH, KEGG or MetaCyc, so a group may be only a fragment of its pathway.

1. Palmitoyl-CoA:retinol O-acyltransferase (rxn01701_c), EC 2.3.1.76
   Palmitoyl-CoA + Retinol <-> CoA + Retinol palmitate  (cytosol)
   Genes: 1597_._135_._peg_._1275

2. Acyl-CoA:retinol O-acyltransferase (rxn06160_c), EC 2.3.1.76
   Retinol + Acyl-CoA <-> CoA + H+ + Retinyl ester  (cytosol)
   Genes: 1597_._135_._peg_._1275

3. Retinol:NAD+ oxidoreductase (rxn01530_c), EC 1.1.1.1, 1.1.1.105
   NAD + Retinol <-> NADH + H+ + Retinal  (cytosol)
   Genes: 1597_._135_._peg_._1856 or 1597_._135_._peg_._954

4. Palmitoyl-CoA:retinol O-acyltransferase (rxn11892_c), EC 2.3.1.76
   Palmitoyl-CoA + 11-cis-Retinol <-> CoA + 11-cis-Retinyl palmitate  (cytosol)
   Genes: 1597_._135_._peg_._1275